One subsystem of AGORA2 Campylobacter jejuni subsp jejuni 81116, a genome-scale metabolic model of Campylobacter jejuni subsp jejuni 81116, version 2.01: 3 reactions and 4 genes.

- NADP+ + Protein dithiol ⇌ H+ + NADPH + Protein disulfide in the cytosol. NADPH protein-disulfide oxidoreductase, encoded by C8J_RS02940.
- ATP + Dephospho-CoA + H+ ⇌ Adenine + 2-(5-triphosphoribosyl)-3-dephospho-CoA in the cytosol. triphosphoribosyl-dephospho-CoA synthase, encoded by C8J_RS06350 or WP_002831283.1.
- H2O + Peptide-L-methionine + Oxidized thioredoxin ⇌ Peptide-L-methionine (R)-S-oxide + Reduced thioredoxin in the cytosol. Peptide-methionine thioredoxin-disulfide S-oxidoreductase, encoded by C8J_RS05460.

Subsystem: Others